A KEGG organism pathway
Organism: Sphingorhabdus lutea (Prokaryotes > Bacteria > Alphaproteobacteria > Sphingorhabdus) (part 1 of 7)
Genes are placed on KEGG's reference pathway by orthology. The organism may not use every step.

## Reaction sequence 1
(1) Acetyl-[acyl-carrier protein] + Malonyl-[acyl-carrier protein] <=> Acetoacetyl-[acp]. Acetyl-[acyl-carrier protein] + Malonyl-[acyl-carrier protein] <=> Acetoacetyl-[acp] + CO2 + Acyl-carrier protein (R04355, EC 2.3.1.179). Catalysed by 3-oxoacyl-[acyl-carrier-protein] synthase II: LPB140_06160.
(2) Acetoacetyl-[acp] <=> (3R)-3-Hydroxybutanoyl-[acyl-carrier protein]. (3R)-3-Hydroxybutanoyl-[acyl-carrier protein] + NADP+ <=> Acetoacetyl-[acp] + NADPH + H+ (R04533, EC 1.1.1.100). Catalysed by 3-oxoacyl-[acyl-carrier protein] reductase: LPB140_00290, LPB140_06150, LPB140_07710, LPB140_10050.
(3) (3R)-3-Hydroxybutanoyl-[acyl-carrier protein] <=> But-2-enoyl-[acyl-carrier protein]. (3R)-3-Hydroxybutanoyl-[acyl-carrier protein] <=> But-2-enoyl-[acyl-carrier protein] + H2O (R04428, EC 4.2.1.59). Catalysed by 3-hydroxyacyl-[acyl-carrier-protein] dehydratase: LPB140_09180.
(4) But-2-enoyl-[acyl-carrier protein] <=> Butyryl-[acp]. Butyryl-[acp] + NAD+ <=> But-2-enoyl-[acyl-carrier protein] + NADH + H+ (R04429, EC 1.3.1.9). Catalysed by enoyl-[acyl-carrier protein] reductase I: LPB140_11265; enoyl-[acyl-carrier protein] reductase II: LPB140_10010. Alternatively: Butyryl-[acp] + NADP+ <=> But-2-enoyl-[acyl-carrier protein] + NADPH + H+ (R04430, EC 1.3.1.10). Catalysed by enoyl-[acyl-carrier protein] reductase I: LPB140_11265.
(5) Butyryl-[acp] + Malonyl-[acyl-carrier protein] <=> 3-Oxohexanoyl-[acp]. Butyryl-[acp] + Malonyl-[acyl-carrier protein] <=> 3-Oxohexanoyl-[acp] + CO2 + Acyl-carrier protein (R04952, EC 2.3.1.179). Catalysed by 3-oxoacyl-[acyl-carrier-protein] synthase II: LPB140_06160.
(6) 3-Oxohexanoyl-[acp] <=> (3R)-3-Hydroxyhexanoyl-[acyl-carrier protein]. (3R)-3-Hydroxyhexanoyl-[acyl-carrier protein] + NADP+ <=> 3-Oxohexanoyl-[acp] + NADPH + H+ (R04953, EC 1.1.1.100). Catalysed by 3-oxoacyl-[acyl-carrier protein] reductase: LPB140_00290, LPB140_06150, LPB140_07710, LPB140_10050.
(7) (3R)-3-Hydroxyhexanoyl-[acyl-carrier protein] <=> trans-Hex-2-enoyl-[acp]. (3R)-3-Hydroxyhexanoyl-[acyl-carrier protein] <=> trans-Hex-2-enoyl-[acp] + H2O (R04954, EC 4.2.1.59). Catalysed by 3-hydroxyacyl-[acyl-carrier-protein] dehydratase: LPB140_09180.
(8) trans-Hex-2-enoyl-[acp] <=> Hexanoyl-[acp]. Hexanoyl-[acp] + NAD+ <=> trans-Hex-2-enoyl-[acp] + NADH + H+ (R04955, EC 1.3.1.9). Catalysed by enoyl-[acyl-carrier protein] reductase I: LPB140_11265; enoyl-[acyl-carrier protein] reductase II: LPB140_10010. Alternatively: Hexanoyl-[acp] + NADP+ <=> trans-Hex-2-enoyl-[acp] + NADPH + H+ (R04956, EC 1.3.1.10). Catalysed by enoyl-[acyl-carrier protein] reductase I: LPB140_11265.
(9) Hexanoyl-[acp] + Malonyl-[acyl-carrier protein] <=> 3-Oxooctanoyl-[acp]. Hexanoyl-[acp] + Malonyl-[acyl-carrier protein] <=> 3-Oxooctanoyl-[acp] + CO2 + Acyl-carrier protein (R04957, EC 2.3.1.179). Catalysed by 3-oxoacyl-[acyl-carrier-protein] synthase II: LPB140_06160.
(10) 3-Oxooctanoyl-[acp] <=> (3R)-3-Hydroxyoctanoyl-[acyl-carrier protein]. (3R)-3-Hydroxyoctanoyl-[acyl-carrier protein] + NADP+ <=> 3-Oxooctanoyl-[acp] + NADPH + H+ (R04536, EC 1.1.1.100). Catalysed by 3-oxoacyl-[acyl-carrier protein] reductase: LPB140_00290, LPB140_06150, LPB140_07710, LPB140_10050.
(11) (3R)-3-Hydroxyoctanoyl-[acyl-carrier protein] <=> trans-Oct-2-enoyl-[acp]. (3R)-3-Hydroxyoctanoyl-[acyl-carrier protein] <=> trans-Oct-2-enoyl-[acp] + H2O (R04537, EC 4.2.1.59). Catalysed by 3-hydroxyacyl-[acyl-carrier-protein] dehydratase: LPB140_09180.
(12) trans-Oct-2-enoyl-[acp] <=> Octanoyl-[acp]. Octanoyl-[acp] + NAD+ <=> trans-Oct-2-enoyl-[acp] + NADH + H+ (R04958, EC 1.3.1.9). Catalysed by enoyl-[acyl-carrier protein] reductase I: LPB140_11265; enoyl-[acyl-carrier protein] reductase II: LPB140_10010. Alternatively: Octanoyl-[acp] + NADP+ <=> trans-Oct-2-enoyl-[acp] + NADPH + H+ (R04959, EC 1.3.1.10). Catalysed by enoyl-[acyl-carrier protein] reductase I: LPB140_11265.
(13) Octanoyl-[acp] + Malonyl-[acyl-carrier protein] <=> 3-Oxodecanoyl-[acp]. Octanoyl-[acp] + Malonyl-[acyl-carrier protein] <=> 3-Oxodecanoyl-[acp] + CO2 + Acyl-carrier protein (R04960, EC 2.3.1.179). Catalysed by 3-oxoacyl-[acyl-carrier-protein] synthase II: LPB140_06160.
(14) 3-Oxodecanoyl-[acp] <=> (3R)-3-Hydroxydecanoyl-[acyl-carrier protein]. (3R)-3-Hydroxydecanoyl-[acyl-carrier protein] + NADP+ <=> 3-Oxodecanoyl-[acp] + NADPH (R04534, EC 1.1.1.100). Catalysed by 3-oxoacyl-[acyl-carrier protein] reductase: LPB140_00290, LPB140_06150, LPB140_07710, LPB140_10050.
(15) (3R)-3-Hydroxydecanoyl-[acyl-carrier protein] <=> trans-Dec-2-enoyl-[acp]. (3R)-3-Hydroxydecanoyl-[acyl-carrier protein] <=> trans-Dec-2-enoyl-[acp] + H2O (R04535, EC 4.2.1.59). Catalysed by 3-hydroxyacyl-[acyl-carrier-protein] dehydratase: LPB140_09180.
(16) trans-Dec-2-enoyl-[acp] <=> Decanoyl-[acp]. Decanoyl-[acp] + NAD+ <=> trans-Dec-2-enoyl-[acp] + NADH + H+ (R04961, EC 1.3.1.9). Catalysed by enoyl-[acyl-carrier protein] reductase I: LPB140_11265; enoyl-[acyl-carrier protein] reductase II: LPB140_10010. Alternatively: Decanoyl-[acp] + NADP+ <=> trans-Dec-2-enoyl-[acp] + NADPH + H+ (R04962, EC 1.3.1.10). Catalysed by enoyl-[acyl-carrier protein] reductase I: LPB140_11265.
(17) Decanoyl-[acp] + Malonyl-[acyl-carrier protein] <=> 3-Oxododecanoyl-[acp]. Decanoyl-[acp] + Malonyl-[acyl-carrier protein] <=> 3-Oxododecanoyl-[acp] + CO2 + Acyl-carrier protein (R04963, EC 2.3.1.179). Catalysed by 3-oxoacyl-[acyl-carrier-protein] synthase II: LPB140_06160.
(18) 3-Oxododecanoyl-[acp] <=> (3R)-3-Hydroxydodecanoyl-[acyl-carrier protein]. (3R)-3-Hydroxydodecanoyl-[acyl-carrier protein] + NADP+ <=> 3-Oxododecanoyl-[acp] + NADPH + H+ (R04964, EC 1.1.1.100). Catalysed by 3-oxoacyl-[acyl-carrier protein] reductase: LPB140_00290, LPB140_06150, LPB140_07710, LPB140_10050.
(19) (3R)-3-Hydroxydodecanoyl-[acyl-carrier protein] <=> trans-Dodec-2-enoyl-[acp]. (3R)-3-Hydroxydodecanoyl-[acyl-carrier protein] <=> trans-Dodec-2-enoyl-[acp] + H2O (R04965, EC 4.2.1.59). Catalysed by 3-hydroxyacyl-[acyl-carrier-protein] dehydratase: LPB140_09180.
(20) trans-Dodec-2-enoyl-[acp] <=> Dodecanoyl-[acyl-carrier protein]. Dodecanoyl-[acyl-carrier protein] + NAD+ <=> trans-Dodec-2-enoyl-[acp] + NADH + H+ (R04724, EC 1.3.1.9). Catalysed by enoyl-[acyl-carrier protein] reductase I: LPB140_11265; enoyl-[acyl-carrier protein] reductase II: LPB140_10010. Alternatively: Dodecanoyl-[acyl-carrier protein] + NADP+ <=> trans-Dodec-2-enoyl-[acp] + NADPH + H+ (R04725, EC 1.3.1.10). Catalysed by enoyl-[acyl-carrier protein] reductase I: LPB140_11265.
(21) Dodecanoyl-[acyl-carrier protein] + Malonyl-[acyl-carrier protein] <=> 3-Oxotetradecanoyl-[acp]. Dodecanoyl-[acyl-carrier protein] + Malonyl-[acyl-carrier protein] <=> 3-Oxotetradecanoyl-[acp] + CO2 + Acyl-carrier protein (R04726, EC 2.3.1.179). Catalysed by 3-oxoacyl-[acyl-carrier-protein] synthase II: LPB140_06160.
(22) 3-Oxotetradecanoyl-[acp] <=> (3R)-3-Hydroxytetradecanoyl-[acyl-carrier protein]. (3R)-3-Hydroxytetradecanoyl-[acyl-carrier protein] + NADP+ <=> 3-Oxotetradecanoyl-[acp] + NADPH + H+ (R04566, EC 1.1.1.100). Catalysed by 3-oxoacyl-[acyl-carrier protein] reductase: LPB140_00290, LPB140_06150, LPB140_07710, LPB140_10050.
(23) (3R)-3-Hydroxytetradecanoyl-[acyl-carrier protein] <=> trans-Tetradec-2-enoyl-[acp]. (3R)-3-Hydroxytetradecanoyl-[acyl-carrier protein] <=> trans-Tetradec-2-enoyl-[acp] + H2O (R04568, EC 4.2.1.59). Catalysed by 3-hydroxyacyl-[acyl-carrier-protein] dehydratase: LPB140_09180.
(24) trans-Tetradec-2-enoyl-[acp] <=> Tetradecanoyl-[acp]. Tetradecanoyl-[acp] + NAD+ <=> trans-Tetradec-2-enoyl-[acp] + NADH + H+ (R04966, EC 1.3.1.9). Catalysed by enoyl-[acyl-carrier protein] reductase I: LPB140_11265; enoyl-[acyl-carrier protein] reductase II: LPB140_10010. Alternatively: Tetradecanoyl-[acp] + NADP+ <=> trans-Tetradec-2-enoyl-[acp] + NADPH + H+ (R04967, EC 1.3.1.10). Catalysed by enoyl-[acyl-carrier protein] reductase I: LPB140_11265.
(25) Tetradecanoyl-[acp] + Malonyl-[acyl-carrier protein] <=> 3-Oxohexadecanoyl-[acp]. Tetradecanoyl-[acp] + Malonyl-[acyl-carrier protein] <=> 3-Oxohexadecanoyl-[acp] + CO2 + Acyl-carrier protein (R04968, EC 2.3.1.179). Catalysed by 3-oxoacyl-[acyl-carrier-protein] synthase II: LPB140_06160.
(26) 3-Oxohexadecanoyl-[acp] <=> (3R)-3-Hydroxypalmitoyl-[acyl-carrier protein]. (3R)-3-Hydroxypalmitoyl-[acyl-carrier protein] + NADP+ <=> 3-Oxohexadecanoyl-[acp] + NADPH + H+ (R04543, EC 1.1.1.100). Catalysed by 3-oxoacyl-[acyl-carrier protein] reductase: LPB140_00290, LPB140_06150, LPB140_07710, LPB140_10050.
(27) (3R)-3-Hydroxypalmitoyl-[acyl-carrier protein] <=> trans-Hexadec-2-enoyl-[acp]. (3R)-3-Hydroxypalmitoyl-[acyl-carrier protein] <=> trans-Hexadec-2-enoyl-[acp] + H2O (R04544, EC 4.2.1.59). Catalysed by 3-hydroxyacyl-[acyl-carrier-protein] dehydratase: LPB140_09180.
(28) trans-Hexadec-2-enoyl-[acp] <=> Hexadecanoyl-[acp]. Hexadecanoyl-[acp] + NAD+ <=> trans-Hexadec-2-enoyl-[acp] + NADH + H+ (R04969, EC 1.3.1.9). Catalysed by enoyl-[acyl-carrier protein] reductase I: LPB140_11265; enoyl-[acyl-carrier protein] reductase II: LPB140_10010. Alternatively: Hexadecanoyl-[acp] + NADP+ <=> trans-Hexadec-2-enoyl-[acp] + NADPH + H+ (R04970, EC 1.3.1.10). Catalysed by enoyl-[acyl-carrier protein] reductase I: LPB140_11265.

## Reaction sequence 2 (genes listed for only part of it)
(1) Palmitoyl-CoA <=> trans-Hexadec-2-enoyl-CoA. Palmitoyl-CoA + FAD <=> trans-Hexadec-2-enoyl-CoA + FADH2 (R01279, EC 1.3.8.7). Catalysed by acyl-CoA dehydrogenase: LPB140_04895, LPB140_07705, LPB140_11860.
(2) trans-Hexadec-2-enoyl-CoA <=> (S)-3-Hydroxyhexadecanoyl-CoA. (S)-3-Hydroxyhexadecanoyl-CoA <=> trans-Hexadec-2-enoyl-CoA + H2O (R04738, EC 4.2.1.17). Catalysed by enoyl-CoA hydratase: LPB140_10255; 3-hydroxyacyl-CoA dehydrogenase / enoyl-CoA hydratase / 3-hydroxybutyryl-CoA epimerase: LPB140_11160.
(3) (S)-3-Hydroxyhexadecanoyl-CoA <=> 3-Oxopalmitoyl-CoA. (S)-3-Hydroxyhexadecanoyl-CoA + NAD+ <=> 3-Oxopalmitoyl-CoA + NADH + H+ (R04737, EC 1.1.1.35). Catalysed by 3-hydroxyacyl-CoA dehydrogenase / enoyl-CoA hydratase / 3-hydroxybutyryl-CoA epimerase: LPB140_11160.
(4) 3-Oxopalmitoyl-CoA <=> Tetradecanoyl-CoA + Acetyl-CoA. Tetradecanoyl-CoA + Acetyl-CoA <=> CoA + 3-Oxopalmitoyl-CoA (R03991, EC 2.3.1.16). Catalysed by acetyl-CoA acyltransferase: LPB140_02185, LPB140_04225.
(5) Tetradecanoyl-CoA <=> trans-Tetradec-2-enoyl-CoA. Tetradecanoyl-CoA + FAD <=> trans-Tetradec-2-enoyl-CoA + FADH2 (R03990, EC 1.3.8.7). Catalysed by acyl-CoA dehydrogenase: LPB140_04895, LPB140_07705, LPB140_11860.
(6) trans-Tetradec-2-enoyl-CoA <=> (S)-3-Hydroxytetradecanoyl-CoA. (S)-3-Hydroxytetradecanoyl-CoA <=> trans-Tetradec-2-enoyl-CoA + H2O (R04740, EC 4.2.1.17). Catalysed by enoyl-CoA hydratase: LPB140_10255; 3-hydroxyacyl-CoA dehydrogenase / enoyl-CoA hydratase / 3-hydroxybutyryl-CoA epimerase: LPB140_11160.
(7) (S)-3-Hydroxytetradecanoyl-CoA <=> 3-Oxotetradecanoyl-CoA. (S)-3-Hydroxytetradecanoyl-CoA + NAD+ <=> 3-Oxotetradecanoyl-CoA + NADH (R04739, EC 1.1.1.35). Catalysed by 3-hydroxyacyl-CoA dehydrogenase / enoyl-CoA hydratase / 3-hydroxybutyryl-CoA epimerase: LPB140_11160.
(8) 3-Oxotetradecanoyl-CoA <=> Lauroyl-CoA + Acetyl-CoA. Lauroyl-CoA + Acetyl-CoA <=> CoA + 3-Oxotetradecanoyl-CoA (R03858, EC 2.3.1.16). Catalysed by acetyl-CoA acyltransferase: LPB140_02185, LPB140_04225.
(9) Lauroyl-CoA <=> 2-trans-Dodecenoyl-CoA. Lauroyl-CoA + FAD <=> 2-trans-Dodecenoyl-CoA + FADH2 (R03857, EC 1.3.8.7). Catalysed by acyl-CoA dehydrogenase: LPB140_04895, LPB140_07705, LPB140_11860.
(10) 2-trans-Dodecenoyl-CoA <=> (S)-3-Hydroxydodecanoyl-CoA. (S)-3-Hydroxydodecanoyl-CoA <=> 2-trans-Dodecenoyl-CoA + H2O (R04170, EC 4.2.1.17). Catalysed by enoyl-CoA hydratase: LPB140_10255; 3-hydroxyacyl-CoA dehydrogenase / enoyl-CoA hydratase / 3-hydroxybutyryl-CoA epimerase: LPB140_11160.
(11) (S)-3-Hydroxydodecanoyl-CoA <=> 3-Oxododecanoyl-CoA. (S)-3-Hydroxydodecanoyl-CoA + NAD+ <=> 3-Oxododecanoyl-CoA + NADH + H+ (R04741, EC 1.1.1.35). Catalysed by 3-hydroxyacyl-CoA dehydrogenase / enoyl-CoA hydratase / 3-hydroxybutyryl-CoA epimerase: LPB140_11160.
(12) 3-Oxododecanoyl-CoA <=> Decanoyl-CoA + Acetyl-CoA. Decanoyl-CoA + Acetyl-CoA <=> CoA + 3-Oxododecanoyl-CoA (R04742, EC 2.3.1.16). Catalysed by acetyl-CoA acyltransferase: LPB140_02185, LPB140_04225.
(13) Decanoyl-CoA <=> trans-Dec-2-enoyl-CoA. Decanoyl-CoA + FAD <=> trans-Dec-2-enoyl-CoA + FADH2 (R04754, EC 1.3.8.7). Catalysed by acyl-CoA dehydrogenase: LPB140_04895, LPB140_07705, LPB140_11860.
(14) trans-Dec-2-enoyl-CoA <=> (S)-Hydroxydecanoyl-CoA. (S)-Hydroxydecanoyl-CoA <=> trans-Dec-2-enoyl-CoA + H2O (R04744, EC 4.2.1.17). Catalysed by enoyl-CoA hydratase: LPB140_10255; 3-hydroxyacyl-CoA dehydrogenase / enoyl-CoA hydratase / 3-hydroxybutyryl-CoA epimerase: LPB140_11160.
(15) (S)-Hydroxydecanoyl-CoA <=> 3-Oxodecanoyl-CoA. Reaction R04743. No gene is listed for this step.
(16) 3-Oxodecanoyl-CoA <=> Octanoyl-CoA + Acetyl-CoA. Octanoyl-CoA + Acetyl-CoA <=> CoA + 3-Oxodecanoyl-CoA (R03778, EC 2.3.1.16). Catalysed by acetyl-CoA acyltransferase: LPB140_02185, LPB140_04225.
(17) Octanoyl-CoA <=> trans-Oct-2-enoyl-CoA. Octanoyl-CoA + FAD <=> trans-Oct-2-enoyl-CoA + FADH2 (R03777, EC 1.3.8.7). Catalysed by acyl-CoA dehydrogenase: LPB140_04895, LPB140_07705, LPB140_11860.
(18) trans-Oct-2-enoyl-CoA <=> (S)-3-Hydroxyoctanoyl-CoA. (S)-3-Hydroxyoctanoyl-CoA <=> trans-Oct-2-enoyl-CoA + H2O (R04746, EC 4.2.1.17). Catalysed by enoyl-CoA hydratase: LPB140_10255; 3-hydroxyacyl-CoA dehydrogenase / enoyl-CoA hydratase / 3-hydroxybutyryl-CoA epimerase: LPB140_11160.
(19) (S)-3-Hydroxyoctanoyl-CoA <=> 3-Oxooctanoyl-CoA. (S)-3-Hydroxyoctanoyl-CoA + NAD+ <=> 3-Oxooctanoyl-CoA + NADH + H+ (R04745, EC 1.1.1.35). Catalysed by 3-hydroxyacyl-CoA dehydrogenase / enoyl-CoA hydratase / 3-hydroxybutyryl-CoA epimerase: LPB140_11160.
(20) 3-Oxooctanoyl-CoA <=> Hexanoyl-CoA + Acetyl-CoA. Hexanoyl-CoA + Acetyl-CoA <=> CoA + 3-Oxooctanoyl-CoA (R04747, EC 2.3.1.16). Catalysed by acetyl-CoA acyltransferase: LPB140_02185, LPB140_04225.
(21) Hexanoyl-CoA <=> trans-Hex-2-enoyl-CoA. Hexanoyl-CoA + FAD <=> trans-Hex-2-enoyl-CoA + FADH2 (R04751, EC 1.3.8.7). Catalysed by acyl-CoA dehydrogenase: LPB140_04895, LPB140_07705, LPB140_11860.
(22) trans-Hex-2-enoyl-CoA <=> (S)-Hydroxyhexanoyl-CoA. (S)-Hydroxyhexanoyl-CoA <=> trans-Hex-2-enoyl-CoA + H2O (R04749, EC 4.2.1.17). Catalysed by enoyl-CoA hydratase: LPB140_10255; 3-hydroxyacyl-CoA dehydrogenase / enoyl-CoA hydratase / 3-hydroxybutyryl-CoA epimerase: LPB140_11160.
(23) (S)-Hydroxyhexanoyl-CoA <=> 3-Oxohexanoyl-CoA. (S)-Hydroxyhexanoyl-CoA + NAD+ <=> 3-Oxohexanoyl-CoA + NADH + H+ (R04748, EC 1.1.1.35). Catalysed by 3-hydroxyacyl-CoA dehydrogenase / enoyl-CoA hydratase / 3-hydroxybutyryl-CoA epimerase: LPB140_11160.
(24) 3-Oxohexanoyl-CoA <=> Butanoyl-CoA + Acetyl-CoA. Acetyl-CoA + Butanoyl-CoA <=> CoA + 3-Oxohexanoyl-CoA (R01177, EC 2.3.1.16, 2.3.1.9). Catalysed by acetyl-CoA C-acetyltransferase: LPB140_02185, LPB140_04225, LPB140_04495, LPB140_05670, LPB140_11165.
(25) Butanoyl-CoA <=> Crotonoyl-CoA. Butanoyl-CoA + FAD <=> FADH2 + Crotonoyl-CoA (R01175, EC 1.3.8.7). Catalysed by acyl-CoA dehydrogenase: LPB140_04895, LPB140_07705, LPB140_11860.
(26) Crotonoyl-CoA <=> (S)-3-Hydroxybutanoyl-CoA. (S)-3-Hydroxybutanoyl-CoA <=> Crotonoyl-CoA + H2O (R03026, EC 4.2.1.17). Catalysed by enoyl-CoA hydratase: LPB140_10255; 3-hydroxyacyl-CoA dehydrogenase / enoyl-CoA hydratase / 3-hydroxybutyryl-CoA epimerase: LPB140_11160.
(27) (S)-3-Hydroxybutanoyl-CoA <=> Acetoacetyl-CoA. (S)-3-Hydroxybutanoyl-CoA + NAD+ <=> Acetoacetyl-CoA + NADH + H+ (R01975, EC 1.1.1.35). Catalysed by 3-hydroxyacyl-CoA dehydrogenase / enoyl-CoA hydratase / 3-hydroxybutyryl-CoA epimerase: LPB140_11160.
(28) Acetoacetyl-CoA <=> Acetyl-CoA. 2 Acetyl-CoA <=> CoA + Acetoacetyl-CoA (R00238, EC 2.3.1.16, 2.3.1.9). Catalysed by acetyl-CoA C-acetyltransferase: LPB140_02185, LPB140_04225, LPB140_04495, LPB140_05670, LPB140_11165.

## Reaction sequence 3
(1) Acetyl-CoA + Oxaloacetate <=> Citrate. Citrate + CoA <=> Acetyl-CoA + H2O + Oxaloacetate (R00351, EC 2.3.3.1). Catalysed by citrate synthase: LPB140_07220.
(2) Citrate <=> Isocitrate. Citrate <=> cis-Aconitate + H2O (R01325, EC 4.2.1.3). Catalysed by aconitate hydratase A / 2-methylisocitrate dehydratase: LPB140_04520. Then: Isocitrate <=> cis-Aconitate + H2O (R01900, EC 4.2.1.3). Catalysed by aconitate hydratase A / 2-methylisocitrate dehydratase: LPB140_04520. Alternatively: Citrate <=> Isocitrate (R01324, EC 4.2.1.3). Catalysed by aconitate hydratase A / 2-methylisocitrate dehydratase: LPB140_04520.
(3) Isocitrate <=> 2-Oxoglutarate. Isocitrate + NADP+ <=> Oxalosuccinate + NADPH + H+ (R01899, EC 1.1.1.42). Catalysed by isocitrate dehydrogenase: LPB140_08555. Then: Oxalosuccinate <=> 2-Oxoglutarate + CO2 (R00268, EC 1.1.1.42). Catalysed by isocitrate dehydrogenase: LPB140_08555. Alternatively: Isocitrate + NADP+ <=> 2-Oxoglutarate + CO2 + NADPH + H+ (R00267, EC 1.1.1.42). Catalysed by isocitrate dehydrogenase: LPB140_08555.
(4) 2-Oxoglutarate + Enzyme N6-(lipoyl)lysine => [Dihydrolipoyllysine-residue succinyltransferase] S-succinyldihydrolipoyllysine. 2-Oxoglutarate + Thiamin diphosphate <=> 3-Carboxy-1-hydroxypropyl-ThPP + CO2 (R00621, EC 1.2.4.2). Catalysed by 2-oxoglutarate dehydrogenase E1 component: LPB140_02935. Then: 3-Carboxy-1-hydroxypropyl-ThPP + Enzyme N6-(lipoyl)lysine <=> [Dihydrolipoyllysine-residue succinyltransferase] S-succinyldihydrolipoyllysine + Thiamin diphosphate (R03316, EC 1.2.4.2). Catalysed by 2-oxoglutarate dehydrogenase E1 component: LPB140_02935. Alternatively: 2-Oxoglutarate + Enzyme N6-(lipoyl)lysine <=> [Dihydrolipoyllysine-residue succinyltransferase] S-succinyldihydrolipoyllysine + CO2 (R01700, EC 1.2.4.2). Catalysed by 2-oxoglutarate dehydrogenase E1 component: LPB140_02935.
(5) [Dihydrolipoyllysine-residue succinyltransferase] S-succinyldihydrolipoyllysine => Succinyl-CoA + Enzyme N6-(dihydrolipoyl)lysine. Succinyl-CoA + Enzyme N6-(dihydrolipoyl)lysine <=> CoA + [Dihydrolipoyllysine-residue succinyltransferase] S-succinyldihydrolipoyllysine (R02570, EC 2.3.1.61). Catalysed by 2-oxoglutarate dehydrogenase E2 component (dihydrolipoamide succinyltransferase): LPB140_02945.
(6) Enzyme N6-(dihydrolipoyl)lysine <=> Enzyme N6-(lipoyl)lysine. Enzyme N6-(dihydrolipoyl)lysine + NAD+ <=> Enzyme N6-(lipoyl)lysine + NADH + H+ (R07618, EC 1.8.1.4). Catalysed by dihydrolipoyl dehydrogenase: LPB140_02955, LPB140_07610.
Alternative to steps 4-5: 2-Oxoglutarate <=> Succinyl-CoA. 2 Reduced ferredoxin + Succinyl-CoA + CO2 + 2 H+ <=> 2 Oxidized ferredoxin + 2-Oxoglutarate + CoA (R01197, EC 1.2.7.11, 1.2.7.3). Catalysed by 2-oxoglutarate/2-oxoacid ferredoxin oxidoreductase subunit alpha: LPB140_08450; 2-oxoglutarate/2-oxoacid ferredoxin oxidoreductase subunit beta: LPB140_08445.
(7) Succinyl-CoA <=> Succinate. ATP + Succinate + CoA <=> ADP + Orthophosphate + Succinyl-CoA (R00405, EC 6.2.1.5). Catalysed by succinyl-CoA synthetase alpha subunit: LPB140_02930; succinyl-CoA synthetase beta subunit: LPB140_01985.
(8) Succinate <=> Fumarate. Quinone + Succinate <=> Hydroquinone + Fumarate (R02164, EC 1.3.5.1). Catalysed by succinate dehydrogenase flavoprotein subunit: LPB140_10030; succinate dehydrogenase iron-sulfur subunit: LPB140_02910; succinate dehydrogenase cytochrome b subunit: LPB140_10040; succinate dehydrogenase membrane anchor subunit: LPB140_10035.
(9) Fumarate <=> (S)-Malate. (S)-Malate <=> Fumarate + H2O (R01082, EC 4.2.1.2). Catalysed by fumarate hydratase, class I: LPB140_11930.
(10) (S)-Malate <=> Oxaloacetate. (S)-Malate + NAD+ <=> Oxaloacetate + NADH + H+ (R00342, EC 1.1.1.37). Catalysed by malate dehydrogenase: LPB140_02925.

## Reaction sequence 4
(1) Pyruvate <=> (S)-2-Acetolactate. (S)-2-Acetolactate + CO2 <=> 2 Pyruvate (R00226, EC 2.2.1.6). Catalysed by acetolactate synthase I/II/III large subunit: LPB140_09065; acetolactate synthase I/III small subunit: LPB140_09070.
(2) (S)-2-Acetolactate <=> 3-Hydroxy-3-methyl-2-oxobutanoic acid (R05071, EC 1.1.1.86). Catalysed by ketol-acid reductoisomerase: LPB140_09080.
(3) 3-Hydroxy-3-methyl-2-oxobutanoic acid => (R)-2,3-Dihydroxy-3-methylbutanoate. (R)-2,3-Dihydroxy-3-methylbutanoate + NADP+ <=> 3-Hydroxy-3-methyl-2-oxobutanoic acid + NADPH + H+ (R04440, EC 1.1.1.86). Catalysed by ketol-acid reductoisomerase: LPB140_09080.
Alternative to steps 2-3: (S)-2-Acetolactate => (R)-2,3-Dihydroxy-3-methylbutanoate. (R)-2,3-Dihydroxy-3-methylbutanoate + NADP+ <=> (S)-2-Acetolactate + NADPH + H+ (R04439, EC 1.1.1.86). Catalysed by ketol-acid reductoisomerase: LPB140_09080.
(4) (R)-2,3-Dihydroxy-3-methylbutanoate <=> 3-Methyl-2-oxobutanoic acid. (R)-2,3-Dihydroxy-3-methylbutanoate <=> 3-Methyl-2-oxobutanoic acid + H2O (R04441, EC 4.2.1.9). Catalysed by dihydroxy-acid dehydratase: LPB140_07345.
(5) 3-Methyl-2-oxobutanoic acid <=> L-Valine. L-Valine + 2-Oxoglutarate <=> 3-Methyl-2-oxobutanoic acid + L-Glutamate (R01214, EC 2.6.1.42). Catalysed by branched-chain amino acid aminotransferase: LPB140_04465.
(6) New starting compound: 2-Oxobutanoate <=> (S)-2-Aceto-2-hydroxybutanoate. Pyruvate + 2-Oxobutanoate <=> (S)-2-Aceto-2-hydroxybutanoate + CO2 (R08648, EC 2.2.1.6). Catalysed by acetolactate synthase I/II/III large subunit: LPB140_09065; acetolactate synthase I/III small subunit: LPB140_09070.
(7) (S)-2-Aceto-2-hydroxybutanoate <=> (R)-3-Hydroxy-3-methyl-2-oxopentanoate (R05069, EC 1.1.1.86). Catalysed by ketol-acid reductoisomerase: LPB140_09080.
(8) (R)-3-Hydroxy-3-methyl-2-oxopentanoate => (R)-2,3-Dihydroxy-3-methylpentanoate. (R)-2,3-Dihydroxy-3-methylpentanoate + NADP+ <=> (R)-3-Hydroxy-3-methyl-2-oxopentanoate + NADPH + H+ (R05068, EC 1.1.1.86). Catalysed by ketol-acid reductoisomerase: LPB140_09080.
(9) (R)-2,3-Dihydroxy-3-methylpentanoate <=> (S)-3-Methyl-2-oxopentanoic acid. (R)-2,3-Dihydroxy-3-methylpentanoate <=> (S)-3-Methyl-2-oxopentanoic acid + H2O (R05070, EC 4.2.1.9). Catalysed by dihydroxy-acid dehydratase: LPB140_07345.
(10) (S)-3-Methyl-2-oxopentanoic acid <=> L-Isoleucine. L-Isoleucine + 2-Oxoglutarate <=> (S)-3-Methyl-2-oxopentanoic acid + L-Glutamate (R02199, EC 2.6.1.42). Catalysed by branched-chain amino acid aminotransferase: LPB140_04465.

## Reaction sequence 5
(1) 5-Phospho-alpha-D-ribose 1-diphosphate + L-Glutamine <=> 5-Phosphoribosylamine. 5-Phosphoribosylamine + Diphosphate + L-Glutamate <=> L-Glutamine + 5-Phospho-alpha-D-ribose 1-diphosphate + H2O (R01072, EC 2.4.2.14). Catalysed by amidophosphoribosyltransferase: LPB140_08425.
(2) 5-Phosphoribosylamine <=> 5'-Phosphoribosylglycinamide. ATP + 5-Phosphoribosylamine + Glycine <=> ADP + Orthophosphate + 5'-Phosphoribosylglycinamide (R04144, EC 6.3.4.13). Catalysed by phosphoribosylamine---glycine ligase: LPB140_03735.
(3) 5'-Phosphoribosylglycinamide <=> 5'-Phosphoribosyl-N-formylglycinamide. 10-Formyltetrahydrofolate + 5'-Phosphoribosylglycinamide <=> Tetrahydrofolate + 5'-Phosphoribosyl-N-formylglycinamide (R04325, EC 2.1.2.2). Catalysed by phosphoribosylglycinamide formyltransferase 1: LPB140_08660.
(4) 5'-Phosphoribosyl-N-formylglycinamide <=> 2-(Formamido)-N1-(5'-phosphoribosyl)acetamidine. ATP + 5'-Phosphoribosyl-N-formylglycinamide + L-Glutamine + H2O <=> ADP + Orthophosphate + 2-(Formamido)-N1-(5'-phosphoribosyl)acetamidine + L-Glutamate (R04463, EC 6.3.5.3). Catalysed by phosphoribosylformylglycinamidine synthase subunit PurS: LPB140_06100; phosphoribosylformylglycinamidine synthase subunit PurQ / glutaminase: LPB140_06095; phosphoribosylformylglycinamidine synthase subunit PurL: LPB140_01385.
(5) 2-(Formamido)-N1-(5'-phosphoribosyl)acetamidine <=> Aminoimidazole ribotide. ATP + 2-(Formamido)-N1-(5'-phosphoribosyl)acetamidine <=> ADP + Orthophosphate + Aminoimidazole ribotide (R04208, EC 6.3.3.1). Catalysed by phosphoribosylformylglycinamidine cyclo-ligase: LPB140_08655.
(6) Aminoimidazole ribotide <=> 5-Carboxyamino-1-(5-phospho-D-ribosyl)imidazole. ATP + Aminoimidazole ribotide + HCO3- <=> ADP + Orthophosphate + 5-Carboxyamino-1-(5-phospho-D-ribosyl)imidazole (R07404, EC 6.3.4.18). Catalysed by 5-(carboxyamino)imidazole ribonucleotide synthase: LPB140_01945.
(7) 5-Carboxyamino-1-(5-phospho-D-ribosyl)imidazole <=> 1-(5-Phospho-D-ribosyl)-5-amino-4-imidazolecarboxylate (R07405, EC 5.4.99.18). Catalysed by 5-(carboxyamino)imidazole ribonucleotide mutase: LPB140_01950.
(8) 1-(5-Phospho-D-ribosyl)-5-amino-4-imidazolecarboxylate <=> 1-(5'-Phosphoribosyl)-5-amino-4-(N-succinocarboxamide)-imidazole. ATP + 1-(5-Phospho-D-ribosyl)-5-amino-4-imidazolecarboxylate + L-Aspartate <=> ADP + Orthophosphate + 1-(5'-Phosphoribosyl)-5-amino-4-(N-succinocarboxamide)-imidazole (R04591, EC 6.3.2.6). Catalysed by phosphoribosylaminoimidazole-succinocarboxamide synthase: LPB140_06110.
(9) 1-(5'-Phosphoribosyl)-5-amino-4-(N-succinocarboxamide)-imidazole <=> 1-(5'-Phosphoribosyl)-5-amino-4-imidazolecarboxamide. 1-(5'-Phosphoribosyl)-5-amino-4-(N-succinocarboxamide)-imidazole <=> Fumarate + 1-(5'-Phosphoribosyl)-5-amino-4-imidazolecarboxamide (R04559, EC 4.3.2.2). Catalysed by adenylosuccinate lyase: LPB140_06775.
(10) 1-(5'-Phosphoribosyl)-5-amino-4-imidazolecarboxamide <=> 1-(5'-Phosphoribosyl)-5-formamido-4-imidazolecarboxamide. 10-Formyltetrahydrofolate + 1-(5'-Phosphoribosyl)-5-amino-4-imidazolecarboxamide <=> Tetrahydrofolate + 1-(5'-Phosphoribosyl)-5-formamido-4-imidazolecarboxamide (R04560, EC 2.1.2.3). Catalysed by phosphoribosylaminoimidazolecarboxamide formyltransferase / IMP cyclohydrolase: LPB140_00715.
(11) 1-(5'-Phosphoribosyl)-5-formamido-4-imidazolecarboxamide <=> IMP. IMP + H2O <=> 1-(5'-Phosphoribosyl)-5-formamido-4-imidazolecarboxamide (R01127, EC 3.5.4.10). Catalysed by phosphoribosylaminoimidazolecarboxamide formyltransferase / IMP cyclohydrolase: LPB140_00715.

## Reaction sequence 6
(1) 5-Phospho-alpha-D-ribose 1-diphosphate <=> 1-(5-Phospho-D-ribosyl)-ATP. 1-(5-Phospho-D-ribosyl)-ATP + Diphosphate <=> ATP + 5-Phospho-alpha-D-ribose 1-diphosphate (R01071, EC 2.4.2.17). Catalysed by ATP phosphoribosyltransferase: LPB140_10515; ATP phosphoribosyltransferase regulatory subunit: LPB140_11360.
(2) 1-(5-Phospho-D-ribosyl)-ATP <=> Phosphoribosyl-AMP. 1-(5-Phospho-D-ribosyl)-ATP + H2O <=> Phosphoribosyl-AMP + Diphosphate (R04035, EC 3.6.1.31). Catalysed by phosphoribosyl-ATP pyrophosphohydrolase: LPB140_04475.
(3) Phosphoribosyl-AMP <=> 5-(5-Phospho-D-ribosylaminoformimino)-1-(5-phosphoribosyl)-imidazole-4-carboxamide. Phosphoribosyl-AMP + H2O <=> 5-(5-Phospho-D-ribosylaminoformimino)-1-(5-phosphoribosyl)-imidazole-4-carboxamide (R04037, EC 3.5.4.19). Catalysed by phosphoribosyl-AMP cyclohydrolase: LPB140_08420.
(4) 5-(5-Phospho-D-ribosylaminoformimino)-1-(5-phosphoribosyl)-imidazole-4-carboxamide <=> N-(5'-Phospho-D-1'-ribulosylformimino)-5-amino-1-(5''-phospho-D-ribosyl)-4-imidazolecarboxamide (R04640, EC 5.3.1.16). Catalysed by phosphoribosylformimino-5-aminoimidazole carboxamide ribotide isomerase: LPB140_05190.
(5) N-(5'-Phospho-D-1'-ribulosylformimino)-5-amino-1-(5''-phospho-D-ribosyl)-4-imidazolecarboxamide <=> D-erythro-1-(Imidazol-4-yl)glycerol 3-phosphate. N-(5'-Phospho-D-1'-ribulosylformimino)-5-amino-1-(5''-phospho-D-ribosyl)-4-imidazolecarboxamide + L-Glutamine <=> D-erythro-1-(Imidazol-4-yl)glycerol 3-phosphate + 1-(5'-Phosphoribosyl)-5-amino-4-imidazolecarboxamide + L-Glutamate (R04558, EC 4.3.2.10). Catalysed by imidazole glycerol-phosphate synthase subunit HisF: LPB140_05195, LPB140_06480; imidazole glycerol-phosphate synthase subunit HisH: LPB140_05185, LPB140_06475.
(6) D-erythro-1-(Imidazol-4-yl)glycerol 3-phosphate <=> 3-(Imidazol-4-yl)-2-oxopropyl phosphate. D-erythro-1-(Imidazol-4-yl)glycerol 3-phosphate <=> 3-(Imidazol-4-yl)-2-oxopropyl phosphate + H2O (R03457, EC 4.2.1.19). Catalysed by imidazoleglycerol-phosphate dehydratase: LPB140_05180.
(7) 3-(Imidazol-4-yl)-2-oxopropyl phosphate <=> L-Histidinol phosphate. L-Histidinol phosphate + 2-Oxoglutarate <=> 3-(Imidazol-4-yl)-2-oxopropyl phosphate + L-Glutamate (R03243, EC 2.6.1.9). Catalysed by histidinol-phosphate aminotransferase: LPB140_00100.
(8) L-Histidinol phosphate <=> L-Histidinol. L-Histidinol phosphate + H2O <=> L-Histidinol + Orthophosphate (R03013, EC 3.1.3.15). Catalysed by histidinol-phosphatase: LPB140_02320.
(9) L-Histidinol <=> L-Histidinal. L-Histidinol + NAD+ <=> L-Histidinal + NADH + H+ (R03012, EC 1.1.1.23). Catalysed by histidinol dehydrogenase: LPB140_06075.
(10) L-Histidinal <=> L-Histidine. L-Histidinal + H2O + NAD+ <=> L-Histidine + NADH + H+ (R01163, EC 1.1.1.23). Catalysed by histidinol dehydrogenase: LPB140_06075.

Name of this pathway: Metabolic pathways - Sphingorhabdus lutea
KEGG pathway sphl01100
Class: Pathway map
